ala,asp,glu metabolism in an organism or community that the file does not name
Subsystem of combined_model (LewisLabUCSD/celegans_reconciliation), a genome-scale metabolic model of an organism or community that the file does not name. It holds 20 reactions and 19 genes.

1. Succinate-semialdehyde dehydrogenase (SSAL_c), EC 1.2.1.24
   H2O + NAD+ + Succinic semialdehyde <-> 2 H+ + NADH + Succinate  (cytosol)
   Genes: alh-7
   Note: proteins: F45H10.1

2. Glutaminase (GLUN_m), EC 3.5.1.2
   H2O + L-Glutamine <-> H+ + L-Glutamate + ammonia  (mitochondrion)
   Genes: DH11.1
   Note: proteins: DH11.1

3. glutamate dehydrogenase (GLUD_m), EC 1.4.1.2
   NAD+ + H2O + L-Glutamate <-> NADH + 2 H+ + 2-Oxoglutarate + ammonia  (mitochondrion)
   Genes: ZK829.4
   Note: proteins: ZK829.4

4. Alanine aminotransferase (ALATA_L_m), EC 2.6.1.2
   2-Oxoglutarate + L-alanine <-> Pyruvate + L-Glutamate  (mitochondrion)
   Genes: C32F10.8
   Note: proteins: MONOMER909-4504

5. Glutamate decarboxylase (GLUDC_m), EC 4.1.1.15
   H+ + L-Glutamate <-> CO2 + 4-Aminobutanoate  (mitochondrion)
   Genes: unc-25
   Note: proteins: MONOMER909-2528

6. RXN_6902_m, EC 2.6.1.19
   Pyruvate + 4-Aminobutanoate <-> Succinic semialdehyde + L-alanine  (mitochondrion)
   Genes: gta-1
   Note: proteins: K04D7.3

7. Succinate-semialdehyde dehydrogenase (SSAL_m), EC 1.2.1.24
   NAD+ + H2O + Succinic semialdehyde <-> NADH + 2 H+ + Succinate  (mitochondrion)
   Genes: alh-7
   Note: proteins: F45H10.1

8. 4-aminobutyrate aminotransferase (ABTA_m), EC 2.6.1.19
   2-Oxoglutarate + 4-Aminobutanoate <-> Succinic semialdehyde + L-Glutamate  (mitochondrion)
   Genes: gta-1
   Note: proteins: K04D7.3

9. glutamate dehydrogenase (NADP+) (GLUDy_m), EC 1.4.1.4
   H2O + NADP+ + L-Glutamate <-> 2 H+ + 2-Oxoglutarate + NADPH + ammonia  (mitochondrion)
   Genes: ZK829.4
   Note: proteins: ZK829.4

10. glutamate dehydrogenase (GLUD_c), EC 1.4.1.2
   H2O + NAD+ + L-Glutamate <-> 2 H+ + NADH + 2-Oxoglutarate + ammonia  (cytosol)
   Genes: ZK829.4
   Note: proteins: ZK829.4

11. glutamate synthase (NADH) (GLUS_c), EC 1.4.1.14
   NAD+ + 2 L-Glutamate <-> H+ + NADH + 2-Oxoglutarate + L-Glutamine  (cytosol)
   Genes: W07E11.1
   Note: proteins: W07E11.1

12. glutamate synthase (NADPH) (GLUSy_c), EC 1.4.1.13
   H+ + NADPH + 2-Oxoglutarate + L-Glutamine -> NADP+ + 2 L-Glutamate  (cytosol)
   Genes: W07E11.1
   Note: proteins: W07E11.1

13. Glutamate--ammonia ligase (GLNS_c), EC 6.3.1.2
   ATP + L-Glutamate + ammonia -> ADP + H+ + Phosphate + L-Glutamine  (cytosol)
   Genes: (gln-3) or (gln-1) or (gln-5) or (gln-6) or (gln-2) or (gln-2) or (gln-2)
   Note: proteins: MONOMER909-1762, C45B2.5, F26D10.10, C28D4.3, K03H1.1

14. asparagine synthetase (glutamine-hydrolysing) (ASNS1_c), EC 6.3.5.4
   ATP + H2O + L-Glutamine + L-aspartate -> 2 H+ + AMP + Diphosphate + L-Glutamate + L-asparagine  (cytosol)
   Genes: (M02D8.4) or (asns-1)
   Note: proteins: MONOMER909-479, F25G6.6

15. Asparaginase (ASNN_c), EC 3.5.1.1
   H2O + L-asparagine <-> H+ + ammonia + L-aspartate  (cytosol)
   Genes: C27A7.5
   Note: proteins: MONOMER909-1255

16. aspartate racemase (ASPARTATE_RACEMASE_RXN_c), EC 5.1.1.13
   L-aspartate -> D-aspartate  (cytosol)

17. D-aspartate oxidase (DASPO1p_c), EC 1.4.3.1
   H2O + O2 + D-aspartate -> H+ + Oxaloacetate + Hydrogen peroxide + ammonia  (cytosol)
   Genes: (C47A10.5) or (F18E3.7)
   Note: proteins: C47A10.5, MONOMER909-1480

18. Alanine aminotransferase (ALATA_L_c), EC 2.6.1.2
   2-Oxoglutarate + L-alanine <-> Pyruvate + L-Glutamate  (cytosol)
   Genes: C32F10.8
   Note: proteins: MONOMER909-4504

19. Glutaminase (GLUN_c), EC 3.5.1.2
   H2O + L-Glutamine <-> H+ + L-Glutamate + ammonia  (cytosol)
   Genes: (C09F9.3) or (DH11.1) or (F30F8.2)
   Note: proteins: MONOMER909-3229, DH11.1, F30F8.2

20. glutamate dehydrogenase (NADP+) (GLUDy_c), EC 1.4.1.4
   H2O + NADP+ + L-Glutamate <-> 2 H+ + NADPH + 2-Oxoglutarate + ammonia  (cytosol)
   Genes: ZK829.4
   Note: proteins: ZK829.4

Genes: ZK829.4, M02D8.4, asns-1, gta-1, alh-7, C27A7.5, C47A10.5, F18E3.7, unc-25, gln-3, gln-1, gln-5, gln-6, gln-2, W07E11.1, C32F10.8, DH11.1, C09F9.3, F30F8.2